KBase model GCF_000177615.2: genome-scale metabolic model of Candidatus Protofrankia datiscae

The model has 1063 reactions, 1009 metabolites and 768 genes. Metabolites by compartment: cytosol 951, extracellular space 58.
The model file names no subsystems; reactions are grouped by the subsystem or pathway that their identifiers have in BiGG, VMH, KEGG or MetaCyc, so a group may be only a fragment of its pathway.

Subsystems (reactions, genes):
- Reactions with no subsystem: 206, 219
- Glycerophospholipid metabolism: 78, 16
- Exchange and demand reactions: 61, 0
- Purine metabolism: 51, 47
- Transport: 43, 46
- Pyrimidine metabolism: 33, 22
- Porphyrin and chlorophyll metabolism: 33, 24
- Fatty acid biosynthesis: 30, 45
- Valine, leucine and isoleucine degradation: 19, 33
- Phenylalanine, tyrosine and tryptophan biosynthesis: 19, 14
- Fatty acid elongation: 18, 22
- Arginine and proline metabolism: 18, 19
- Lipopolysaccharide biosynthesis: 18, 0
- Glycine, serine and threonine metabolism: 17, 25
- Cysteine and methionine metabolism: 17, 17
- Glycolysis / Gluconeogenesis: 16, 33
- Folate biosynthesis: 13, 8
- Ubiquinone and other terpenoid-quinone biosynthesis: 13, 3
- Terpenoid backbone biosynthesis: 13, 9
- Histidine metabolism: 13, 19
- Transport, Inner Membrane: 13, 34
- Starch and sucrose metabolism: 12, 8
- Nicotinate and nicotinamide metabolism: 12, 9
- Pentose phosphate pathway: 12, 12
- Citrate cycle (TCA cycle): 11, 8
- Pantothenate and CoA biosynthesis: 11, 7
- Alanine, aspartate and glutamate metabolism: 11, 15
- Inorganic Ion Transport and Metabolism: 10, 20
- Lipopolysaccharide Biosynthesis / Recycling: 10, 0
- Valine, leucine and isoleucine biosynthesis: 9, 7
- Lysine biosynthesis: 9, 7
- Riboflavin metabolism: 9, 5
- Oxidative Phosphorylation: 8, 20
- One carbon pool by folate: 8, 6
- Amino sugar and nucleotide sugar metabolism: 8, 13
- Phenylalanine metabolism: 8, 9
- Peptidoglycan biosynthesis: 7, 8
- Pyruvate metabolism: 7, 12
- Glyoxylate and dicarboxylate metabolism: 7, 15
- Fatty Acid Degradation: 7, 24
- Propanoate metabolism: 7, 6
- Vitamin B6 metabolism: 6, 7
- Thiamine metabolism: 6, 6
- Fructose and mannose metabolism: 6, 7
- Cofactor and Prosthetic Group Biosynthesis: 5, 8
- Streptomycin biosynthesis: 5, 6
- beta-Alanine metabolism: 5, 22
- Sulfur metabolism: 4, 4
- Carotenoid biosynthesis: 3, 1
- Methane metabolism: 3, 3
- Inositol phosphate metabolism: 3, 3
- Carbon fixation in photosynthetic organisms: 3, 4
- Citric Acid Cycle: 3, 8
- D-Glutamine and D-glutamate metabolism: 3, 3
- Glutathione metabolism: 3, 6
- Naphthalene degradation: 3, 1
- Biotin metabolism: 3, 3
- Glycerolipid metabolism: 3, 13
- Tyrosine metabolism: 2, 1
- Taurine and hypotaurine metabolism: 2, 3
- Transport, Outer Membrane Porin: 2, 3
- Galactose metabolism: 2, 10
- superpathway of chorismate metabolism: 2, 1
- Lysine degradation: 2, 12
- Nitrogen metabolism: 2, 6
- adenosylcobalamin biosynthesis II (aerobic): 2, 2
- aerobic respiration I (cytochrome c): 2, 9
- long-chain fatty acid activation: 2, 14
- Synthesis and degradation of ketone bodies: 2, 1
- Valine, leucine, and isoleucine metabolism: 2, 5
- D-Alanine metabolism: 2, 0
- Lipid A-core biosynthesis (E. coli K-12): 2, 0
- Benzoate degradation: 1, 2
- Cysteine Metabolism: 1, 2
- (aminomethyl)phosphonate degradation: 1, 1
- Methionine Metabolism: 1, 1
- Polycyclic aromatic hydrocarbon degradation: 1, 1
- Transport, Vacuolar: 1, 0
- Purine and Pyrimidine Biosynthesis: 1, 1
- Butirosin and neomycin biosynthesis: 1, 1
- Teichoic acid biosynthesis: 1, 1
- superpathway of phospholipid biosynthesis I (bacteria): 1, 1
- Peptidoglycan Metabolism: 1, 2
- Pentose and glucuronate interconversions: 1, 1
- choline-O-sulfate degradation: 1, 2
- TCA cycle VII (acetate-producers): 1, 1
- Polyketide sugar unit biosynthesis: 1, 1
- Dioxin degradation: 1, 1
- Oxidoreduction of electron transfer metabolites: 1, 12
- Alanine and Aspartate Metabolism: 1, 1
- Lipids: 1, 1
- heterolactic fermentation: 1, 1
- ATP biosynthesis: 1, 5
- Butanoate metabolism: 1, 15
- ophiobolin F biosynthesis: 1, 1
- enterobacterial common antigen biosynthesis: 1, 2
- Quinone Biosynthesis: 1, 1
- pyruvate fermentation to hexanol (engineered): 1, 1
- Central Metabolism: 1, 4
- Carbon fixation pathways in prokaryotes: 1, 7
- superpathway of cytosolic glycolysis (plants), pyruvate dehydrogenase and TCA cycle: 1, 1
- Channel-type facilitator: 1, 2
- trehalose biosynthesis I: 1, 2
- Nucleotide Metabolism: 1, 2
- superpathway of histidine, purine, and pyrimidine biosynthesis: 1, 1
- sedoheptulose bisphosphate bypass: 1, 1
- pentose phosphate pathway (oxidative branch) I: 1, 1
- Fatty acid activation: 1, 14
- Alternate Carbon Metabolism: 1, 1
- superpathway of (Kdo)2-lipid A biosynthesis: 1, 0
- L-lysine biosynthesis I: 1, 0
- Transport, extracellular: 1, 0
- Threonine and Lysine Metabolism: 1, 0
- Fatty acid synthesis: 1, 0
- Toluene degradation: 1, 0

Biomass reaction GramNegativeBiomass auto biomass: 35.5403 H2O + 40.1102 ATP + 0.00309647 NAD + 0.00309647 NADP + 0.00309647 CoA + 0.00309647 FAD + 0.00309647 Pyridoxal phosphate + 0.00309647 S-Adenosyl-L-methionine + 0.219088 L-Glutamate + 0.00309647 Heme + 0.00309647 Mn2+ + 0.50987 Glycine + 0.00309647 Zn2+ + 0.427934 L-Alanine + 0.135407 GTP + 0.285438 L-Lysine + 0.200831 L-Aspartate + 0.00309647 GSH + 0.00309647 Sulfate + 0.246697 L-Arginine + 0.0841036 CTP + 0.219088 L-Glutamine + 0.179456 L-Serine + 0.00309647 TPP + 0.00309647 Cu2+ + 0.127801 L-Methionine + 0.0908319 UTP + 0.00309647 Ca2+ + 0.0472019 L-Tryptophan + 0.154519 L-Phenylalanine + 0.120677 L-Tyrosine + 0.0761465 L-Cysteine + 0.00309647 Tetrahydrofolate + 0.00309647 Cl- + 0.375389 L-Leucine + 0.00961042 dATP + 0.00309647 Putrescine + 0.0792636 L-Histidine + 0.184355 L-Proline + 0.200831 L-Asparagine + 0.00309647 Co2+ + 0.352233 L-Valine + 0.211073 L-Threonine + 0.00309647 Calomide + 0.00309647 10-Formyltetrahydrofolate + 0.00309647 K+ + 0.00309647 Riboflavin + 0.0224243 dGTP + 0.00309647 Mg + 0.00309647 Spermidine + 0.241799 L-Isoleucine + 0.00309647 5-Methyltetrahydrofolate + 0.0224243 dCTP + 0.00961042 TTP + 0.00309647 Siroheme + 0.0250106 Bactoprenyl diphosphate + 0.00309647 Fe2+ + 0.00309647 fe3 + 0.00309647 ACP + 0.00309647 2-Demethylmenaquinone 8 + 0.0250106 core oligosaccharide lipid A + 0.00309647 Menaquinone 8 + 0.010648 phosphatidylethanolamine dioctadecanoyl + 0.010648 Phosphatidylglycerol dioctadecanoyl + 0.00309647 Ubiquinone-8 + 0.0250106 Peptidoglycan polymer (n subunits) + 0.010648 Diisoheptadecanoylphosphatidylethanolamine + 0.010648 Dianteisoheptadecanoylphosphatidylethanolamine + 0.010648 Diisoheptadecanoylphosphatidylglycerol + 0.010648 Dianteisoheptadecanoylphosphatidylglycerol + 0.010648 Stearoylcardiolipin (B. subtilis) + 0.010648 Isoheptadecanoylcardiolipin (B. subtilis) + 0.010648 Anteisoheptadecanoylcardiolipin (B. subtilis) + Protein biosynthesis + DNA replication + RNA transcription => 40 ADP + 39.9969 Phosphate + 0.484588 PPi + 40 H+ + 0.00309647 Dimethylbenzimidazole + 0.00309647 Cobinamide + Biomass + 0.00309647 apo-ACP + 0.0250106 Peptidoglycan polymer (n-1 subunits)